Cardiolipin Biosynthesis CL(14:0/18:4(6Z,9Z,12Z,15Z)/18:4(6Z,9Z,12Z,15Z)/18:1(9Z)) (PW277564)

Organism: Mus musculus
Category: Metabolic
Propagated by homology from PW203064

Description
Cardiolipin (CL) is an important component of the inner mitochondrial membrane where it constitutes about 20% of the total lipid composition. It is essential for the optimal function of numerous enzymes that are involved in mitochondrial energy metabolism (Wikipedia). Cardiolipin biosynthesis occurs mainly in the mitochondria, but there also exists an alternative synthesis route for CDP-diacylglycerol that takes place in the endoplasmic reticulum. This second route may supplement this pathway. All membrane-localized enzymes are coloured dark green in the image. First, dihydroxyacetone phosphate (or glycerone phosphate) from glycolysis is used by the cytosolic enzyme glycerol-3-phosphate dehydrogenase [NAD(+)] to synthesize sn-glycerol 3-phosphate. Second, the mitochondrial outer membrane enzyme glycerol-3-phosphate acyltransferase esterifies an acyl-group to the sn-1 position of sn-glycerol 3-phosphate to form 1-acyl-sn-glycerol 3-phosphate (lysophosphatidic acid or LPA). Third, the enzyme 1-acyl-sn-glycerol-3-phosphate acyltransferase converts LPA into phosphatidic acid (PA or 1,2-diacyl-sn-glycerol 3-phosphate) by esterifying an acyl-group to the sn-2 position of the glycerol backbone. PA is then transferred to the inner mitochondrial membrane to continue cardiolipin synthesis. Fourth, magnesium-dependent phosphatidate cytidylyltransferase catalyzes the conversion of PA into CDP-diacylglycerol. Fifth, CDP-diacylglycerol--glycerol-3-phosphate 3-phosphatidyltransferase synthesizes phosphatidylglycerophosphate (PGP). Sixth, phosphatidylglycerophosphatase and protein-tyrosine phosphatase dephosphorylates PGP to form phosphatidylglycerol (PG). Last, cardiolipin synthase catalyzes the synthesis of cardiolipin by transferring a phosphatidyl group from a second CDP-diacylglycerol to PG. It requires a divalent metal cation cofactor.

Proteins
Glycerol-3-phosphate dehydrogenase [NAD(+)], cytoplasmic (Gpd1, P13707); Glycerol-3-phosphate dehydrogenase [NAD(+)], cytoplasmic (Gpd1, Q5DTS5); 1-Acyl-sn-glycerol-3-phosphate acyltransferase epsilon (Agpat5, Q9D1E8); 1-acyl-sn-glycerol-3-phosphate acyltransferase epsilon (Agpat5, Q8CGN6); Phosphatidate cytidylyltransferase 2 (Cds2, Q99L43); Phosphatidate cytidylyltransferase 2 (Cds2, Q6NSU1); CDP-diacylglycerol--glycerol-3-phosphate 3-phosphatidyltransferase, mitochondrial (Pgs1, Q8BHF7); CDP-diacylglycerol--glycerol-3-phosphate 3-phosphatidyltransferase, mitochondrial (Pgs1, Q8R4R7); Phosphatidylglycerophosphatase and protein-tyrosine phosphatase 1 (Ptpmt1, Q66GT5); Phosphatidylglycerophosphatase and protein-tyrosine phosphatase 1 (Ptpmt1, Q9D622); Glycerol-3-phosphate acyltransferase; Cardiolipin synthase

Genes in the diagram
Gpam, Crls1

Metabolites
Coenzyme A; Cytidine monophosphate; Cytidine triphosphate; Dihydroxyacetone phosphate; Glycerol 3-phosphate; Hydrogen Ion; LysoPA(14:0/0:0); NAD; NADH; PA(14:0/18:4(6Z,9Z,12Z,15Z)); PG(16:0/16:0); Phosphate; Pyrophosphate; Stearidonoyl-CoA; Tetradecanoyl-CoA ; Water

Reactions among these elements
1. Dihydroxyacetone phosphate + NADH => Glycerol 3-phosphate + NAD; catalyst: Glycerol-3-phosphate dehydrogenase [NAD(+)], cytoplasmic (Gpd1)
2. Tetradecanoyl-CoA  + Glycerol 3-phosphate => Coenzyme A + LysoPA(14:0/0:0); catalyst: Glycerol-3-phosphate acyltransferase (Gpam), glycerol-3-phosphate acyltransferase
3. LysoPA(14:0/0:0) + Stearidonoyl-CoA => Coenzyme A + PA(14:0/18:4(6Z,9Z,12Z,15Z)); catalyst: 1-Acyl-sn-glycerol-3-phosphate acyltransferase epsilon